# Phosphonate and phosphinate metabolism - Enterobacter sp. 638
KEGG pathway ent00440
Organism: Enterobacter sp. 638 (Prokaryotes > Bacteria > Enterobacteria > Enterobacter)
Derived from the reference map by orthology, which does not show that the pathway is active here.
Class: Metabolism > Metabolism of other amino acids

Natural products containing carbon-phosphorous bonds, so-called C-P compounds, are derivatives of phosphonate and phosphinate with substitution of alkyl group for hydrogen of phosphorus-hydrogen bonds. C-P compounds have been found in many organisms, but only protists and bacteria, mostly Actinobacteria, have biosynthetic capacity. A common reaction in the biosynthetic pathway is C-P bond forming reaction from phosphoenolpyruvate (PEP) to phosphonopyruvate (PnPy) catalyzed by PEP phosphomutase. 2-Aminoethylphosphonate (AEP) is the most abundant C-P compound in the natural world. AEP derivatives include phosphonoprotein, phosphonoglycan, and phosphonolipid. Other known C-P compounds are bioactive substances used in medicine (antibiotics) and agriculture (herbicide) such as fosfomycin, FR-33289, rhizocticin, and bialaphos.

## Reactions
  Methylphosphonate => alpha-D-Ribose 1-methylphosphonate 5-triphosphate. ATP + Methylphosphonate <=> alpha-D-Ribose 1-methylphosphonate 5-triphosphate + Adenine (R10185, EC 2.7.8.37). Catalysed by alpha-D-ribose 1-methylphosphonate 5-triphosphate synthase subunit PhnL: Ent638_0300; alpha-D-ribose 1-methylphosphonate 5-triphosphate synthase subunit PhnI: Ent638_0303; alpha-D-ribose 1-methylphosphonate 5-triphosphate synthase subunit PhnH: Ent638_0304; alpha-D-ribose 1-methylphosphonate 5-triphosphate synthase subunit PhnG: Ent638_0305.
  alpha-D-Ribose 1-methylphosphonate 5-triphosphate => alpha-D-Ribose 1-methylphosphonate 5-phosphate. alpha-D-Ribose 1-methylphosphonate 5-triphosphate + H2O <=> alpha-D-Ribose 1-methylphosphonate 5-phosphate + Diphosphate (R10186, EC 3.6.1.63). Catalysed by alpha-D-ribose 1-methylphosphonate 5-triphosphate diphosphatase: Ent638_0299.
  alpha-D-Ribose 1-methylphosphonate 5-phosphate => Methane + alpha-D-Ribose 1,2-cyclic phosphate 5-phosphate. alpha-D-Ribose 1-methylphosphonate 5-phosphate + S-Adenosyl-L-methionine + Reduced acceptor <=> alpha-D-Ribose 1,2-cyclic phosphate 5-phosphate + Methane + L-Methionine + 5'-Deoxyadenosine + Acceptor (R10204, EC 4.7.1.1). Catalysed by alpha-D-ribose 1-methylphosphonate 5-phosphate C-P lyase: Ent638_0302.
  alpha-D-Ribose 1,2-cyclic phosphate 5-phosphate => D-Ribose 1,5-bisphosphate. alpha-D-Ribose 1,2-cyclic phosphate 5-phosphate + H2O <=> D-Ribose 1,5-bisphosphate (R10205, EC 3.1.4.55). Catalysed by phosphoribosyl 1,2-cyclic phosphate phosphodiesterase: Ent638_0296.
  2-Aminoethylphosphonate => 2-Acetamidoethylphosphonate. Acetyl-CoA + 2-Aminoethylphosphonate <=> 2-Acetamidoethylphosphonate + CoA (R11479, EC 2.3.1.280). Catalysed by (aminoalkyl)phosphonate N-acetyltransferase / [protein]-L-lysine N-acetyltransferase: Ent638_0297.

## Compounds on the reference map, across all species
Pyruvate; Acetate; Glycine; Formate; Phosphoenolpyruvate; Acetaldehyde; D-Ribose 5-phosphate; D-Ribose 1,5-bisphosphate; Methane; 3-Phosphonopyruvate; Phosphonoacetaldehyde; 2-Aminoethylphosphonate; L-Phosphinothricin; 2-Amino-3-phosphonopropanoate; CMP-2-aminoethylphosphonate; CMP-N-trimethyl-2-aminoethylphosphonate; Diacylglyceryl-2-aminoethylphosphonate; Diacylglyceryl-N-trimethyl-2-aminoethylphosphonate; Lipophosphonoglycan; (2-Amino-1-hydroxyethyl)phosphonate; N-Monomethyl-2-aminoethylphosphonate; N-Dimethyl-2-aminoethylphosphonate; Ceramide 2-aminoethylphosphonate; Phosphonoacetate; Ciliatocholate; 1-Carboxyvinyl carboxyphosphonate; 3-(Hydrohydroxyphosphoryl)pyruvate; 2-Hydroxyethylphosphonate; Hydroxymethylphosphonate; Phosphonoformate; Bialaphos; N-Trimethyl-2-aminoethylphosphonate; Rhizocticin B; 2-Oxo-4-phosphonobutanoate; FR 900098; Formylphosphonate; Rhizocticin A; Phosphonoformyl-CMP; 2-Phosphinomethylmalate; Deamino-alpha-keto-demethylphosphinothricin; N-Acetyldemethylphosphinothricin; N-Acetyldemethylphosphinothricin tripeptide; N-Acetylbialaphos; N-Acetylphosphinothricin; Rhizocticin C; Rhizocticin D; Demethylphosphinothricin; Methylphosphonate; alpha-D-Ribose 1-methylphosphonate 5-triphosphate; alpha-D-Ribose 1-methylphosphonate 5-phosphate; alpha-D-Ribose 1,2-cyclic phosphate 5-phosphate; D-Ribose 2,5-bisphosphate; 3-Phosphinomethylmalate; 2-Acetamidoethylphosphonate; N-Ethylacetamide; (R)-2-(Phosphonomethyl)malate; (1R)-(2-Amino-1-hydroxyethyl)phosphonate

## Related pathways
  Glycolysis / Gluconeogenesis; Pentose phosphate pathway; Glycine, serine and threonine metabolism
